One subsystem of scoGEM, a genome-scale metabolic model of Streptomyces coelicolor A3(2): 2 reactions and 9 genes.
The model file names no subsystems; reactions are grouped by the subsystem or pathway that their identifiers have in BiGG, VMH, KEGG or MetaCyc, so a group may be only a fragment of its pathway.

- 2 Hydrogen peroxide -> 2 H2O + O2 in the cytoplasm. catalase (EC 1.11.1.6), encoded by katA [SCO0379] or cpeB [SCO0560] or (catB [SCO0666] and SCC117.02 [SCO2529]) or SC2G5.25c [SCO6204] or SCO7590.
- 2 H+ + 2 Superoxide anion -> Hydrogen peroxide + O2 in the cytoplasm. superoxide dismutase (EC 1.15.1.1), encoded by SCO0999 or SCO2633 or SCO5254.

Subsystem: ROS Detoxification